RNA polymerase - Shewanella sp. JNE2
KEGG pathway shej03020
Organism: Shewanella sp. JNE2 (Prokaryotes > Bacteria > other Gammaproteobacteria > Shewanella)
Derived from the reference map by orthology, which does not show that the pathway is active here.
Class: Genetic Information Processing > Transcription

Genes
* rpoB (MZ182_00785): DNA-directed RNA polymerase subunit beta [K03043; EC 2.7.7.6]
* rpoC (MZ182_00790): DNA-directed RNA polymerase subunit beta' [K03046; EC 2.7.7.6]
* rpoA (MZ182_00945): DNA-directed RNA polymerase subunit alpha [K03040; EC 2.7.7.6]
* rpoZ (MZ182_18855): DNA-directed RNA polymerase subunit omega [K03060; EC 2.7.7.6]
